SRR9220014.asm1 (Gibbons-Lab/2021_microbiome_course_data): NAD Metabolism
Organism: an organism or community that the file does not name
5 reactions and 6 genes.
The model file names no subsystems; reactions are grouped by the subsystem or pathway that their identifiers have in BiGG, VMH, KEGG or MetaCyc, so a group may be only a fragment of its pathway.

1. Deamino-NAD+ nucleotidohydrolase, EC 3.6.1.22, 3.6.1.9
   Deamino-NAD+ + H2O => AMP + 2 H+ + Nicotinate D-ribonucleotide  (cytosol)
   Genes: k141_2384_11
   KEGG R03004; MetaNetX MNXR97624

2. 5'-nucleotidase, EC 3.1.3.-, 3.1.3.5
   H2O + Nicotinate D-ribonucleotide => Nicotinate D-ribonucleoside + Phosphate  (cytosol)
   Genes: k141_1971_88 or k141_2357_15 or k141_811_75
   Rhea 30935, 30936; KEGG R03346; MetaNetX MNXR102027

3. Nicotinate-mononucleotide adenylyltransferase, EC 6.3.5.1
   ATP + Deamino-NAD+ + L-Glutamine + H2O => AMP + L-Glutamate + H+ + NAD+ + Diphosphate  (cytosol)
   Genes: k141_629_230
   Rhea 24384, 24385; KEGG R00257; MetaNetX MNXR97678

4. Nicotinamide ribonucleotide phosphohydrolase, EC 3.1.3.-, 3.1.3.5
   H2O + NMN => Phosphate + N Ribosylnicotinamide  (cytosol)
   Genes: k141_1971_88 or k141_2357_15 or k141_811_75
   Rhea 30815, 30816; KEGG R02323; MetaNetX MNXR101970

5. Purine nucleoside phosphorylase, EC 2.4.2.1
   Phosphate + N Ribosylnicotinamide <=> H+ + Nicotinamide + Alpha-D-Ribose 1-phosphate  (cytosol)
   Genes: k141_2383_155
   KEGG R02294; MetaNetX MNXR103048

Genes: k141_2384_11, k141_629_230, k141_1971_88, k141_2357_15, k141_811_75, k141_2383_155